AGORA2 Salmonella enterica subsp enterica serovar Enteritidis str 640631: Plant polysaccharide degradation
Organism: Salmonella enterica subsp enterica serovar Enteritidis str 640631
6 reactions and 4 genes.

reaction | equation | compartment | EC | gene rule | PMID
UDP-apiose:apigenin 7-O-beta-D-glucoside 2-O-beta-D-apiofuranosyltransferase | Apigenin 7-O-beta-D-glucoside + UDP-apiose <=> Apigenin 7-O-[beta-D-apiosyl-(1->2)-beta-D-glucoside] + H+ + UDP | cytosol | - | SEEE0631_RS40925 | -
arabinotriose arabinosidase, periplasmatic | Arabinotriose + 2 H2O => 3 L-arabinose | periplasm | - | - | -
ATP:L-arabinose 1-phosphotransferase | L-arabinose + ATP <=> ADP + beta-L-Arabinose 1-phosphate | cytosol | - | SEEE0631_RS25855 or WP_000143967.1 | -
a-galactosidase (melibiose) | H2O + Melibiose => D-Galactose + D-glucose | cytosol | 3.2.1.22 | SEEE0631_RS27945 | -
a-galactosidase (stachyose) | H2O + Stachyose <=> D-Galactose + Raffinose | cytosol | 3.2.1.22 | SEEE0631_RS27945 | -
Raffinose galactohydrolase | H2O + Raffinose => D-Galactose + Sucrose | cytosol | 3.2.1.22 | SEEE0631_RS27945 | -